Pathway: Riboflavin metabolism - Sinorhizobium meliloti SM11
KEGG pathway smx00740
Organism: Sinorhizobium meliloti SM11 (Prokaryotes > Bacteria > Alphaproteobacteria > Sinorhizobium)
Genes are placed on KEGG's reference pathway by orthology. The organism may not use every step.
Class: Metabolism > Metabolism of cofactors and vitamins

## Riboflavin biosynthesis, plants and bacteria, GTP => riboflavin/FMN/FAD (module M00125, partly present)
1. GTP => 2,5-Diamino-6-(5-phospho-D-ribosylamino)pyrimidin-4(3H)-one. GTP + 4 H2O <=> Formate + 2,5-Diamino-6-(5-phospho-D-ribosylamino)pyrimidin-4(3H)-one + 2 Orthophosphate (R00425, EC 3.5.4.25). Catalysed by 3,4-dihydroxy 2-butanone 4-phosphate synthase / GTP cyclohydrolase II: ribA (SM11_chr0557).
2. 2,5-Diamino-6-(5-phospho-D-ribosylamino)pyrimidin-4(3H)-one => 5-Amino-6-(5'-phosphoribosylamino)uracil. 2,5-Diamino-6-(5-phospho-D-ribosylamino)pyrimidin-4(3H)-one + H2O <=> 5-Amino-6-(5'-phosphoribosylamino)uracil + Ammonia (R03459, EC 3.5.4.26). Catalysed by diaminohydroxyphosphoribosylaminopyrimidine deaminase / 5-amino-6-(5-phosphoribosylamino)uracil reductase: ribD (SM11_chr2454).
3. 5-Amino-6-(5'-phosphoribosylamino)uracil => 5-Amino-6-(5'-phospho-D-ribitylamino)uracil. 5-Amino-6-(5'-phospho-D-ribitylamino)uracil + NADP+ <=> 5-Amino-6-(5'-phosphoribosylamino)uracil + NADPH + H+ (R03458, EC 1.1.1.193). Catalysed by diaminohydroxyphosphoribosylaminopyrimidine deaminase / 5-amino-6-(5-phosphoribosylamino)uracil reductase: ribD.
4. 5-Amino-6-(5'-phospho-D-ribitylamino)uracil => 5-Amino-6-(1-D-ribitylamino)uracil. Reaction R07280. No gene is listed for this step.
5. New starting compound: D-Ribulose 5-phosphate => L-3,4-Dihydroxybutan-2-one 4-phosphate. D-Ribulose 5-phosphate <=> L-3,4-Dihydroxybutan-2-one 4-phosphate + Formate (R07281, EC 4.1.99.12). Catalysed by 3,4-dihydroxy 2-butanone 4-phosphate synthase / GTP cyclohydrolase II: ribA.
6. 5-Amino-6-(1-D-ribitylamino)uracil + L-3,4-Dihydroxybutan-2-one 4-phosphate => 6,7-Dimethyl-8-(D-ribityl)lumazine. 5-Amino-6-(1-D-ribitylamino)uracil + L-3,4-Dihydroxybutan-2-one 4-phosphate <=> 6,7-Dimethyl-8-(D-ribityl)lumazine + 2 H2O + Orthophosphate (R04457, EC 2.5.1.78). Catalysed by 6,7-dimethyl-8-ribityllumazine synthase: ribH2 (SM11_chr1038), ribH (SM11_chr2449).
7. 6,7-Dimethyl-8-(D-ribityl)lumazine => Riboflavin. 2 6,7-Dimethyl-8-(D-ribityl)lumazine <=> Riboflavin + 5-Amino-6-(1-D-ribitylamino)uracil (R00066, EC 2.5.1.9). Catalysed by riboflavin synthase: ribE (SM11_chr2453).
8. Riboflavin => FMN. ATP + Riboflavin <=> ADP + FMN (R00549, EC 2.7.1.26). Catalysed by riboflavin kinase / FMN adenylyltransferase: ribF (SM11_chr0451).
9. FMN => FAD. ATP + FMN <=> Diphosphate + FAD (R00161, EC 2.7.7.2). Catalysed by riboflavin kinase / FMN adenylyltransferase: ribF.

## Further reactions
- FMN => Reduced FMN. Reduced FMN + NAD+ <=> FMN + NADH + H+ (R05705, EC 1.5.1.36). Catalysed by flavin-dependent trigonelline monooxygenase, reductase component: SM11_pC1147.
- Reduced FMN => Dimethylbenzimidazole. Reduced FMN + Oxygen <=> Dimethylbenzimidazole + D-Erythrose 4-phosphate + H2O (R09083, EC 1.13.11.79). Catalysed by 5,6-dimethylbenzimidazole synthase: bluB (SM11_chr1558).
- Dimethylallyl phosphate + Reduced FMN => Prenylated FMNH2. Dimethylallyl phosphate + Reduced FMN <=> Prenylated FMNH2 + Orthophosphate (R11225, EC 2.5.1.129). Catalysed by flavin prenyltransferase: SM11_pD1458.
- FMN => Reduced FMN. Reduced FMN + NADP+ <=> FMN + NADPH + H+ (R05706, EC 1.5.1.38). Catalysed by FMN reductase: SM11_pD0139.
- FAD => FADH2. FADH2 + NAD+ <=> FAD + NADH + H+ (R09748, EC 1.5.1.36). Catalysed by flavin-dependent trigonelline monooxygenase, reductase component: SM11_pC1147.
